Pyruvate metabolism in an organism or community that the file does not name
Subsystem of ModelinRefCondition_mlthf_c (bgoli/cbmpy-dev), a genome-scale metabolic model of an organism or community that the file does not name. It holds 5 reactions.
The model file names no subsystems; reactions are grouped by the subsystem or pathway that their identifiers have in BiGG, VMH, KEGG or MetaCyc, so a group may be only a fragment of its pathway.

1. D-Lactaldehyde_NAD+ oxidoreductase (glutathione-formylating) (LALDO)
   Nicotinamide adenine dinucleotide + Reduced glutathione + D-Lactaldehyde ⇌ H+ + Nicotinamide adenine dinucleotide - reduced + (R)-S-Lactoylglutathione  (cytosol)

2. D-lactate dehydrogenase (LDH_D), EC 1.1.1.28
   Nicotinamide adenine dinucleotide + D-Lactate ⇌ H+ + Nicotinamide adenine dinucleotide - reduced + Pyruvate  (cytosol)

3. acetate kinase (ACKr), EC 2.7.2.1, 2.7.2.15
   ATP + Acetate ⇌ ADP + Acetyl phosphate  (cytosol)

4. phosphotransacetylase (PTAr), EC 2.3.1.8
   Acetyl-CoA + Phosphate ⇌ Coenzyme A + Acetyl phosphate  (cytosol)

5. acetyl-CoA synthetase (ACS), EC 6.2.1.1
   ATP + Coenzyme A + Acetate → Diphosphate + Acetyl-CoA + AMP  (cytosol)